Limonene and Pinene degradation in an organism or community that the file does not name
Subsystem of iAN840m (opencobra/cobratoolbox), a genome-scale metabolic model of an organism or community that the file does not name. It holds 3 reactions and 5 genes.

1. cis 2 Methyl 5 isopropylhexa 2,5 dienoyl CoA hydro lyase (FADJx8), EC 4.2.1.17
   cis 2 Methyl 5 isopropylhexa 2 5 dienoyl CoA + H2O_H2O -> 3 Hydroxy 2 6 dimethyl 5 methylene heptanoyl CoA  (cytosol)
   Genes: (fadB) or (fadJ)

2. trans 2 Methyl 5 isopropylhexa 2,5 dienoyl CoA hydro lyase (FADJx9), EC 4.2.1.17
   H2O_H2O + trans 2 Methyl 5 isopropylhexa 2 5 dienoyl CoA -> 3 Hydroxy 2 6 dimethyl 5 methylene heptanoyl CoA  (cytosol)
   Genes: (fadB) or (fadJ)

3. 3 Isopropylbut 3 enoyl CoA thioesterase (YPO2195), EC 3.1.2.-
   3 Isopropylbut 3 enoyl CoA + H2O_H2O -> 3 Isopropylbut 3 enoic acid + CoA + 2 H_H  (cytosol)
   Genes: YP1994 and tesA and tesB